One subsystem of AGORA2 Enterococcus faecalis B2687, a genome-scale metabolic model of Enterococcus faecalis B2687, version 2.01: 3 reactions and 2 genes.

reaction | equation | compartment | EC | gene rule | PMID
acetolactate decarboxylase | (S)-2-Acetolactate + H+ -> (R)-Acetoin + CO2 | cytosol | 4.1.1.5 | SOK_RS12595 | -
acetoin dehydrogenase complex | (R)-Acetoin + CoA + NAD+ <-> Acetaldehyde + Acetyl-CoA + H+ + NADH | cytosol | 2.3.1.190 | - | -
Butyrate kinase, reversible | ATP + Butyrate <-> ADP + Butanoyl phosphate | cytosol | 2.7.2.7 | SOK_RS14750 | -

Genes: SOK_RS12595, SOK_RS14750

Subsystem: Butanoate metabolism